output_pathwaytools_sf301 (PaulineGHG/aucomana): beta-D-glucuronide and D-glucuronate degradation
Organism: an organism or community that the file does not name
3 reactions and 2 genes.

1. beta-D-glucuronidase (BETA-GLUCURONID-RXN)
   a β-D-glucuronoside + H2O => D-glucopyranuronate + an alcohol  (cytosol)
   Genes: SF1640

2. RXN-14693
   D-glucopyranuronate <=> aldehydo-D-glucuronate  (cytosol)

3. uronate isomerase (GLUCUROISOM-RXN)
   aldehydo-D-glucuronate <=> D-fructuronate  (cytosol)
   Genes: SF3132

Genes: SF1640, SF3132